One subsystem of Achromobacter xylosoxidans GCA_003177325.1 (cristalzucsd/Achromobacter_xylosoxidans), a genome-scale metabolic model of Achromobacter xylosoxidans: 78 reactions and 56 genes.
The model file names no subsystems; reactions are grouped by the subsystem or pathway that their identifiers have in BiGG, VMH, KEGG or MetaCyc, so a group may be only a fragment of its pathway.

1. Hydrogen sulfide oxidation
   2 O2 + Hydrogen sulfide -> 2 H+ + Sulfate  (cytoplasm)
   MetaNetX MNXR100493

2. O2 transport via diffusion (periplasm)
   O2 [periplasm] <-> O2 [cytoplasm]
   Genes: none (spontaneous)
   MetaNetX MNXR102090

3. Enterochelin transport (secretion periplasm)
   H+ [periplasm] + Enterochelin [periplasm] -> H+ [cytoplasm] + Enterochelin [extracellular]
   Genes: G_PWV41568__46__1 [PWV41568.1]
   MetaNetX MNXR99548

4. Enterobactin Fe(III) binding (spontaneous)
   Iron (Fe3+) + Enterochelin -> Fe-enterobactin  (extracellular)
   Genes: none (spontaneous)
   MetaNetX MNXR99547

5. NO transport (diffusion)
   Nitric oxide [periplasm] <-> Nitric oxide [cytoplasm]
   Genes: none (spontaneous)
   MetaNetX MNXR101998

6. Nitrious oxide transport (diffusion)
   Nitrous oxide [periplasm] <-> Nitrous oxide [cytoplasm]
   Genes: none (spontaneous)
   MetaNetX MNXR101797

7. Ferrichrome Fe(III)-loading reaction (spontaneous)
   Ferrichrome minus Fe(III) + Iron (Fe3+) -> Ferrichrome  (extracellular)
   Genes: none (spontaneous)
   MetaNetX MNXR99536

8. Aerobactin Fe-loading reaction (spontaneous)
   Aerobactin minus Fe3 + Iron (Fe3+) -> Aerobactin  (extracellular)
   Genes: none (spontaneous)
   MetaNetX MNXR95928

9. Ferroxamine Fe3-loading reaction (spontaneous)
   Iron (Fe3+) + Ferroxamine minus Fe(3) -> Generic ferrioxamine-Fe-III  (extracellular)
   Genes: none (spontaneous)
   MetaNetX MNXR143101

10. Fe(III) hydroxamate Fe-loading reaction (spontaneaous)
   Iron (Fe3+) + Fe(III)hydoxamate, unloaded -> Fe(III)hydroxamate  (extracellular)
   Genes: none (spontaneous)
   MetaNetX MNXR99520

11. Coprogen Fe-loading reaction (spontaneaous)
   Coprogen unloaded (no Fe(III)) + Iron (Fe3+) -> Coprogen  (extracellular)
   Genes: none (spontaneous)
   MetaNetX MNXR96874

12. Ammonia reversible transport (periplasm)
   Ammonium [periplasm] <-> Ammonium [cytoplasm]
   Genes: G_PWV41394__46__1 [PWV41394.1]
   Rhea 28749, 28748; MetaNetX MNXR101950

13. Nitrate transport in via nitrite antiport (periplasm)
   Nitrate [periplasm] + Nitrite [cytoplasm] -> Nitrite [periplasm] + Nitrate [cytoplasm]
   Genes: G_PWV43281__46__1 [PWV43281.1] or G_PWV43282__46__1 [PWV43282.1]
   Rhea 28746, 28743; MetaNetX MNXR101995

14. Tungstate transport via ABC system (periplasm), EC 3.6.3.55
   ATP [cytoplasm] + Tungstate [periplasm] + H2O [cytoplasm] -> H+ [cytoplasm] + ADP [cytoplasm] + Phosphate [cytoplasm] + Tungstate [cytoplasm]
   Genes: G_PWV40022__46__1 [PWV40022.1] and G_PWV40021__46__1 [PWV40021.1] and G_PWV40020__46__1 [PWV40020.1]
   Rhea 35030, 35028; MetaNetX MNXR104978

15. Molybdate transport via ABC system (periplasm), EC 3.6.3.29
   ATP [cytoplasm] + Molybdate [periplasm] + H2O [cytoplasm] -> H+ [cytoplasm] + ADP [cytoplasm] + Phosphate [cytoplasm] + Molybdate [cytoplasm]
   Genes: G_PWV40022__46__1 [PWV40022.1] and G_PWV40021__46__1 [PWV40021.1] and G_PWV40020__46__1 [PWV40020.1]
   Rhea 22020, 22023; MetaNetX MNXR101689

16. Magnesium (Mg+2) ABC transporter (ubtake, periplasm), EC 3.6.3.2
   ATP [cytoplasm] + Magnesium [periplasm] + H2O [cytoplasm] -> H+ [cytoplasm] + Magnesium [cytoplasm] + ADP [cytoplasm] + Phosphate [cytoplasm]
   Genes: G_PWV39124__46__1 [PWV39124.1]
   Rhea 10261, 10262; MetaNetX MNXR101505

17. Magnesium (Mg+2) transport in/out via proton antiport (periplasm)
   2 H+ [cytoplasm] + Magnesium [periplasm] <-> 2 H+ [periplasm] + Magnesium [cytoplasm]
   MetaNetX MNXR101508

18. SO2 transport via diffusion (periplasm)
   Sulfur dioxide [periplasm] <-> Sulfur dioxide [cytoplasm]
   Genes: none (spontaneous)
   MetaNetX MNXR104456

19. Sulfate transport in via proton symport (periplasm to cytoplasm)
   H+ [periplasm] + Sulfate [periplasm] -> H+ [cytoplasm] + Sulfate [cytoplasm]
   Rhea 28575, 28574; MetaNetX MNXR104466

20. Calcium / sodium antiporter (1:1)
   Sodium [periplasm] + Calcium [cytoplasm] <-> Calcium [periplasm] + Sodium [cytoplasm]
   Rhea 29258, 29256; MetaNetX MNXR96460

21. Magnesium (+2) transport in via diffusion
   Magnesium [periplasm] -> Magnesium [cytoplasm]
   Genes: G_PWV39956__46__1 [PWV39956.1]
   Rhea 29827, 29828; MetaNetX MNXR101507

22. Chloride transport out via proton antiport (2:1) (periplasm)
   H+ [cytoplasm] + 2 Chloride [periplasm] -> H+ [periplasm] + 2 Chloride [cytoplasm]
   Genes: G_PWV41115__46__1 [PWV41115.1]
   Rhea 29569, 29567; MetaNetX MNXR96796

23. Dicitrate Fe(III) binding (spontaneous)
   2 Citrate + Iron (Fe3+) -> Fe(III)dicitrate  (extracellular)
   Genes: none (spontaneous)

24. Phosphate reversible transport via symport (periplasm)
   H+ [periplasm] + Phosphate [periplasm] -> H+ [cytoplasm] + Phosphate [cytoplasm]
   Genes: G_PWV40668__46__1 [PWV40668.1]
   Rhea 29939, 29941; MetaNetX MNXR102872

25. Chloride ion transport in via diffusion (periplasm)
   Chloride [periplasm] -> Chloride [cytoplasm]
   Genes: G_PWV41115__46__1 [PWV41115.1]

26. Phosphate export via facillated diffusion (periplasm)
   Phosphate [cytoplasm] -> Phosphate [periplasm]
   Genes: G_PWV42919__46__1 [PWV42919.1]

27. Thiosulfate transport via ABC system (periplasm), EC 3.6.3.25
   ATP [cytoplasm] + H2O [cytoplasm] + Thiosulfate [periplasm] -> H+ [cytoplasm] + ADP [cytoplasm] + Phosphate [cytoplasm] + Thiosulfate [cytoplasm]
   Genes: G_PWV42869__46__1 [PWV42869.1]
   Rhea 29872, 29873; MetaNetX MNXR104964

28. Sulfate transport via ABC system (periplasm), EC 3.6.3.25
   ATP [cytoplasm] + H2O [cytoplasm] + Sulfate [periplasm] -> H+ [cytoplasm] + ADP [cytoplasm] + Phosphate [cytoplasm] + Sulfate [cytoplasm]
   Genes: G_PWV42869__46__1 [PWV42869.1]
   Rhea 10192, 10193; MetaNetX MNXR104655

29. Aminoalkylphosphonate N-acetyltransferase
   Acetyl-CoA + Aminomethylphosphonate -> 2-N-acetamidomethylphosphonate + CoA  (cytoplasm)
   Genes: G_PWV38255__46__1 [PWV38255.1]

30. Copper (Cu +1) ABC transporter (periplasm), EC 3.6.3.54
   ATP [cytoplasm] + H2O [cytoplasm] + Cu+ [cytoplasm] -> H+ [cytoplasm] + ADP [cytoplasm] + Phosphate [cytoplasm] + Cu+ [periplasm]
   Genes: G_PWV39344__46__1 [PWV39344.1]
   Rhea 25795, 25794; MetaNetX MNXR96949

31. Mercury (Hg+2) ABC transporter (periplasm)
   Mercury charged 2 [cytoplasm] + ATP [cytoplasm] + H2O [cytoplasm] -> H+ [cytoplasm] + ADP [cytoplasm] + Phosphate [cytoplasm] + Mercury charged 2 [periplasm]
   Genes: G_PWV39344__46__1 [PWV39344.1]
   MetaNetX MNXR100623

32. Ferric-dicitrate reductase via nadph
   2 Fe(III)dicitrate + NADPH -> H+ + 2 Fe2+ + NADP+ + 4 Citrate  (cytoplasm)
   Genes: G_PWV37887__46__1 [PWV37887.1]

33. Iron (Fe+2) transport out via proton antiport (periplasm)
   H+ [periplasm] + Fe2+ [cytoplasm] -> Fe2+ [periplasm] + H+ [cytoplasm]
   Genes: G_PWV38077__46__1 [PWV38077.1]
   Rhea 29441, 29439; MetaNetX MNXR99506

34. Ferroxidase, EC 1.16.3.1
   4 Fe2+ + 4 H+ + O2 -> 2 H2O + 4 Iron (Fe3+)  (periplasm)
   Genes: G_PWV42335__46__1 [PWV42335.1]
   Rhea 11437, 11149; KEGG R00078; MetaNetX MNXR99561

35. Iron (III) transport via ABC system (periplasm to cytoplasm), EC 3.6.3.30
   ATP [cytoplasm] + H2O [cytoplasm] + Iron (Fe3+) [periplasm] -> H+ [cytoplasm] + ADP [cytoplasm] + Phosphate [cytoplasm] + Iron (Fe3+) [cytoplasm]
   Rhea 12335, 12332; MetaNetX MNXR99525

36. Iron (II) transport in via proton symport (periplasm)
   Fe2+ [periplasm] + H+ [periplasm] -> H+ [cytoplasm] + Fe2+ [cytoplasm]
   Genes: G_PWV42636__46__1 [PWV42636.1]
   Rhea 29579, 29582; MetaNetX MNXR99501

37. Iron (+2) transport in via permease (no H+)
   Fe2+ [periplasm] -> Fe2+ [cytoplasm]
   Genes: G_PWV43035__46__1 [PWV43035.1]
   Rhea 28488, 28487; MetaNetX MNXR99505

38. Phosphate transport via ABC system (uptake, periplasm), EC 3.6.3.27
   ATP [cytoplasm] + H2O [cytoplasm] + Phosphate [periplasm] -> H+ [cytoplasm] + ADP [cytoplasm] + 2 Phosphate [cytoplasm]
   Genes: G_PWV38697__46__1 [PWV38697.1] and G_PWV38695__46__1 [PWV38695.1] and G_PWV38696__46__1 [PWV38696.1] and G_PWV38698__46__1 [PWV38698.1]
   Rhea 24441, 24442; MetaNetX MNXR102870

39. Mercury (Hg+2) transport out via proton antiport (periplasm)
   H+ [periplasm] + Mercury charged 2 [cytoplasm] -> H+ [cytoplasm] + Mercury charged 2 [periplasm]
   Genes: G_PWV38077__46__1 [PWV38077.1]
   MetaNetX MNXR100624

40. Sodium proton antiporter (H:NA is 2) (periplasm)
   2 H+ [periplasm] + Sodium [cytoplasm] -> 2 H+ [cytoplasm] + Sodium [periplasm]
   Genes: G_PWV42117__46__1 [PWV42117.1]
   Rhea 29252, 29251; MetaNetX MNXR101915

41. Selenatenate transport via ABC system (periplasm)
   ATP [cytoplasm] + Selenate [periplasm] + H2O [cytoplasm] -> H+ [cytoplasm] + ADP [cytoplasm] + Phosphate [cytoplasm] + Selenate [cytoplasm]
   Genes: G_PWV43521__46__1 [PWV43521.1] or G_PWV43520__46__1 [PWV43520.1]

42. Fe-enterobactin transport via ABC system (periplasm), EC 3.6.3.34
   ATP [cytoplasm] + H2O [cytoplasm] + Fe-enterobactin [periplasm] -> H+ [cytoplasm] + ADP [cytoplasm] + Phosphate [cytoplasm] + Fe-enterobactin [cytoplasm]
   Genes: (G_PWV38776__46__1 [PWV38776.1] and G_PWV43517__46__1 [PWV43517.1] and G_PWV43355__46__1 [PWV43355.1]) or G_PWV43518__46__1 [PWV43518.1]
   MetaNetX MNXR99546

43. Fe-enterobactin reduction via nadph
   NADPH + 2 Fe-enterobactin -> H+ + 2 Fe2+ + NADP+ + 2 Enterochelin  (cytoplasm)
   Genes: G_PWV37887__46__1 [PWV37887.1]

44. FMNH2-dependent monooxygenase, EC 1.14.14.5
   O2 + Isethionic acid + Reduced FMN -> H+ + Sulfite + H2O + FMN + Glycolaldehyde  (cytoplasm)
   Genes: G_PWV41732__46__1 [PWV41732.1]
   Rhea 29718, 29715; MetaNetX MNXR99485

45. FMNH2-dependent monooxygenase (ethanesulfonate)
   O2 + Reduced FMN + Ethanesulfonate -> H+ + Sulfite + H2O + FMN + Acetaldehyde  (cytoplasm)
   Genes: G_PWV41732__46__1 [PWV41732.1]
   Rhea 29730, 29727; MetaNetX MNXR99489

46. FMNH2-dependent monooxygenase (butanesulfonate), EC 1.14.14.5
   O2 + Butanesulfonate + Reduced FMN -> Butanal + H+ + Sulfite + H2O + FMN  (cytoplasm)
   Genes: G_PWV41732__46__1 [PWV41732.1]
   MetaNetX MNXR99491

47. FMNH2-dependent monooxygenase (sulfoacetate)
   O2 + Sulfoacetate + Reduced FMN -> H+ + Sulfite + Glyoxylate + H2O + FMN  (cytoplasm)
   Genes: G_PWV41732__46__1 [PWV41732.1]
   Rhea 29312, 29311; MetaNetX MNXR99495

48. FMNH2-dependent monooxygenase (methanesulfonate), EC 1.14.14.34, 1.14.14.5
   O2 + Reduced FMN + Methanesulfonate -> H+ + Formaldehyde + Sulfite + H2O + FMN  (cytoplasm)
   Genes: G_PWV41732__46__1 [PWV41732.1]
   Rhea 29307, 29309; KEGG R10206; MetaNetX MNXR99487

49. Silver transport out via proton antiport
   H+ [extracellular] + Silver [cytoplasm] -> Silver [extracellular] + H+ [cytoplasm]
   Genes: G_PWV42060__46__1 [PWV42060.1] and G_PWV42455__46__1 [PWV42455.1] and G_PWV41897__46__1 [PWV41897.1]
   MetaNetX MNXR95620

50. Cyanide sulfurtransferase (periplasmic), EC 2.8.1.1
   Hydrogen cyanide + Thiosulfate -> Thiocyanate + H+ + Sulfite  (periplasm)
   Genes: G_PWV42923__46__1 [PWV42923.1] or G_PWV43337__46__1 [PWV43337.1]
   Rhea 16883, 16884; KEGG R01931; MetaNetX MNXR138187

51. Ferrichrome transport via ABC system (periplasm), EC 3.6.3.34
   ATP [cytoplasm] + Ferrichrome [periplasm] + H2O [cytoplasm] -> H+ [cytoplasm] + ADP [cytoplasm] + Phosphate [cytoplasm] + Ferrichrome [cytoplasm]
   Genes: G_PWV38776__46__1 [PWV38776.1] and G_PWV43517__46__1 [PWV43517.1] and G_PWV43355__46__1 [PWV43355.1]
   MetaNetX MNXR99535

52. 23dhbsz3 Fe III transport via ABC system periplasm
   ATP [cytoplasm] + H2O [cytoplasm] + 2-3-dihydroxybenzoylserine trimer-Fe-III [periplasm] -> H+ [cytoplasm] + ADP [cytoplasm] + Phosphate [cytoplasm] + 2-3-dihydroxybenzoylserine trimer-Fe-III [cytoplasm]
   Genes: G_PWV38776__46__1 [PWV38776.1] and G_PWV43517__46__1 [PWV43517.1] and G_PWV43355__46__1 [PWV43355.1] and G_PWV43518__46__1 [PWV43518.1]
   MetaNetX MNXR97371

53. Fe(III)-(2,3-dihydroxybenzoylserine)3 reductase via NADPH
   NADPH + 2 2-3-dihydroxybenzoylserine trimer-Fe-III -> 3 H+ + 2 Fe2+ + NADP+ + 2 2-3-dihydroxybenzoylserine trimer  (cytoplasm)
   Genes: G_PWV37887__46__1 [PWV37887.1]

54. Sodium transport out via proton antiport (cytoplasm to periplasm)
   H+ [periplasm] + Sodium [cytoplasm] -> H+ [cytoplasm] + Sodium [periplasm]
   Genes: G_PWV42249__46__1 [PWV42249.1]
   Rhea 29422, 29420; MetaNetX MNXR101803

55. Calcium (Ca+2) transport out via proton antiport (periplasm)
   H+ [periplasm] + Calcium [cytoplasm] -> Calcium [periplasm] + H+ [cytoplasm]
   Genes: G_PWV42249__46__1 [PWV42249.1]
   MetaNetX MNXR96437

56. Iron transport from ferric-dicitrate via ABC system (periplasm)
   ATP [cytoplasm] + H2O [cytoplasm] + Fe(III)dicitrate [periplasm] -> H+ [cytoplasm] + ADP [cytoplasm] + Phosphate [cytoplasm] + Iron (Fe3+) [cytoplasm] + 2 Citrate [cytoplasm]
   Genes: G_PWV43517__46__1 [PWV43517.1] and G_PWV38776__46__1 [PWV38776.1]
   MetaNetX MNXR99508

57. Ferric-dicitrate transport via ABC system (periplasm)
   ATP [cytoplasm] + H2O [cytoplasm] + Fe(III)hydroxamate [periplasm] -> H+ [cytoplasm] + ADP [cytoplasm] + Phosphate [cytoplasm] + Fe(III)hydroxamate [cytoplasm]
   Genes: G_PWV38776__46__1 [PWV38776.1] and G_PWV43517__46__1 [PWV43517.1]
   MetaNetX MNXR99519

58. Potassium transport in via proton symport (periplasm)
   H+ [periplasm] + Potassium [periplasm] -> H+ [cytoplasm] + Potassium [cytoplasm]
   Genes: G_PWV38523__46__1 [PWV38523.1] or G_PWV38524__46__1 [PWV38524.1]
   Rhea 28490, 28493; MetaNetX MNXR100951

59. Potassium transport out via proton antiport (periplasm)
   H+ [periplasm] + Potassium [cytoplasm] -> H+ [cytoplasm] + Potassium [periplasm]
   Genes: G_PWV42249__46__1 [PWV42249.1]
   Rhea 29470, 29467; MetaNetX MNXR100939

60. Potassium ABC transporter (periplasm), EC 3.6.3.10, 3.6.3.12
   ATP [cytoplasm] + H2O [cytoplasm] + Potassium [periplasm] -> H+ [cytoplasm] + ADP [cytoplasm] + Phosphate [cytoplasm] + Potassium [cytoplasm]
   Genes: G_PWV41024__46__1 [PWV41024.1] and G_PWV41023__46__1 [PWV41023.1] and (G_PWV41022__46__1 [PWV41022.1] or G_PWV41022__46__1 [PWV41022.1])
   Rhea 16777, 16778; MetaNetX MNXR100657

61. Nickel transport via ABC system (uptake, periplasm), EC 3.6.3.24
   ATP [cytoplasm] + Nickel [periplasm] + H2O [cytoplasm] -> H+ [cytoplasm] + Nickel [cytoplasm] + ADP [cytoplasm] + Phosphate [cytoplasm]
   Genes: (G_PWV38542__46__1 [PWV38542.1] and G_PWV41408__46__1 [PWV41408.1] and G_PWV43156__46__1 [PWV43156.1] and G_PWV42519__46__1 [PWV42519.1] and G_PWV41762__46__1 [PWV41762.1]) or G_PWV39124__46__1 [PWV39124.1]
   Rhea 15557, 15558; MetaNetX MNXR101959

62. Nickle (Ni+2) transport out via proton antiport (periplasm)
   Nickel [cytoplasm] + H+ [periplasm] -> H+ [cytoplasm] + Nickel [periplasm]
   Genes: G_PWV38077__46__1 [PWV38077.1] or G_PWV42836__46__1 [PWV42836.1]
   MetaNetX MNXR101956

63. Nickel (+2) transport in via permease (no H+)
   Nickel [periplasm] -> Nickel [cytoplasm]
   Genes: G_PWV41307__46__1 [PWV41307.1]
   Rhea 29833, 29831; MetaNetX MNXR101958

64. Nickle (Ni+2) ABC transporter (periplasm), EC 3.6.3.24
   Nickel [cytoplasm] + ATP [cytoplasm] + H2O [cytoplasm] -> H+ [cytoplasm] + ADP [cytoplasm] + Phosphate [cytoplasm] + Nickel [periplasm]
   Genes: G_PWV39344__46__1 [PWV39344.1]
   Rhea 15560, 15559; MetaNetX MNXR101955

65. Copper (Cu+2) ABC transporter (periplasm), EC 3.6.3.4
   ATP [cytoplasm] + Copper [cytoplasm] + H2O [cytoplasm] -> Copper [periplasm] + H+ [cytoplasm] + ADP [cytoplasm] + Phosphate [cytoplasm]
   Genes: G_PWV39344__46__1 [PWV39344.1] or G_PWV40481__46__1 [PWV40481.1] or G_PWV41236__46__1 [PWV41236.1] or G_PWV39997__46__1 [PWV39997.1]
   Rhea 10376, 10377; MetaNetX MNXR96950

66. Copper transport in via permease (no H+)
   Copper [periplasm] -> Copper [cytoplasm]
   Genes: G_PWV43035__46__1 [PWV43035.1]
   Rhea 28705, 28706; MetaNetX MNXR96951

67. Cadmium (Cd+2) ABC transporter (periplasm), EC 3.6.3.46, 3.6.3.3
   Cadmium [cytoplasm] + ATP [cytoplasm] + H2O [cytoplasm] -> H+ [cytoplasm] + Cadmium [periplasm] + ADP [cytoplasm] + Phosphate [cytoplasm]
   Genes: G_PWV40481__46__1 [PWV40481.1] or G_PWV39344__46__1 [PWV39344.1]
   Rhea 12134, 12135; MetaNetX MNXR96495

68. Cadmium (+2) transport in via permease (no H+)
   Cadmium [periplasm] -> Cadmium [cytoplasm]
   Genes: G_PWV43035__46__1 [PWV43035.1]
   Rhea 28709, 28708; MetaNetX MNXR96499

69. Cadmium (Cd+2) transport out via proton antiport (periplasm)
   Cadmium [cytoplasm] + H+ [periplasm] -> H+ [cytoplasm] + Cadmium [periplasm]
   Genes: G_PWV42836__46__1 [PWV42836.1]
   Rhea 28740, 28741; MetaNetX MNXR96497

70. Zinc transport in via permease (no H+)
   Zinc [periplasm] -> Zinc [cytoplasm]
   Genes: G_PWV43035__46__1 [PWV43035.1]
   Rhea 29353, 29351; MetaNetX MNXR105280

71. Zinc (Zn+2) ABC transporter, efflux (periplasm), EC 3.6.3.5
   Zinc [cytoplasm] + ATP [cytoplasm] + H2O [cytoplasm] -> H+ [cytoplasm] + ADP [cytoplasm] + Phosphate [cytoplasm] + Zinc [periplasm]
   Genes: G_PWV39344__46__1 [PWV39344.1]
   Rhea 20622, 20624; MetaNetX MNXR105277

72. Zinc (Zn+2) transport via ABC system (periplasm), EC 3.6.3.5
   Zinc [periplasm] + ATP [cytoplasm] + H2O [cytoplasm] -> H+ [cytoplasm] + ADP [cytoplasm] + Phosphate [cytoplasm] + Zinc [cytoplasm]
   Genes: G_PWV42053__46__1 [PWV42053.1] and G_PWV42052__46__1 [PWV42052.1] and G_PWV42054__46__1 [PWV42054.1]
   Rhea 29796, 29798; MetaNetX MNXR105281

73. Zinc (Zn+2) transport out via proton antiport (periplasm)
   H+ [periplasm] + Zinc [cytoplasm] -> H+ [cytoplasm] + Zinc [periplasm]
   Genes: G_PWV42836__46__1 [PWV42836.1]
   Rhea 28842, 28840; MetaNetX MNXR105278

74. Cobalt transport in via permease (no H+)
   Co2+ [periplasm] -> Co2+ [cytoplasm]
   Genes: G_PWV41307__46__1 [PWV41307.1]
   Rhea 28579, 28580; MetaNetX MNXR96821

75. Cobalt (Co+2) ABC transporter (periplasm)
   ATP [cytoplasm] + Co2+ [cytoplasm] + H2O [cytoplasm] -> H+ [cytoplasm] + ADP [cytoplasm] + Phosphate [cytoplasm] + Co2+ [periplasm]
   Genes: G_PWV39344__46__1 [PWV39344.1]
   Rhea 32782, 32779; MetaNetX MNXR96819

76. Cobalt (Co+2) transport out via proton antiport (periplasm)
   H+ [periplasm] + Co2+ [cytoplasm] -> H+ [cytoplasm] + Co2+ [periplasm]
   Genes: G_PWV42836__46__1 [PWV42836.1]
   MetaNetX MNXR96820

77. Manganese transport in via permease (no H+)
   Manganese [periplasm] -> Manganese [cytoplasm]
   Genes: G_PWV43035__46__1 [PWV43035.1]
   Rhea 28702, 28699; MetaNetX MNXR101670

78. Manganese (Mn+2) transport out via proton antiport (periplasm)
   Manganese [cytoplasm] + H+ [periplasm] -> H+ [cytoplasm] + Manganese [periplasm]
   Genes: G_PWV42836__46__1 [PWV42836.1]
   MetaNetX MNXR101669

Subsystem: Inorganic Ion Transport and Metabolism